One subsystem of Bacteroides sp. 3_1_23 (cgj-tang/MAMBO_MCMC_run), a genome-scale metabolic model of Bacteroides sp.: 3 reactions and 4 genes.
The model file names no subsystems; reactions are grouped by the subsystem or pathway that their identifiers have in BiGG, VMH, KEGG or MetaCyc, so a group may be only a fragment of its pathway.

1. 2 dehydropantoate 2 reductase, EC 1.1.1.169
   2-Dehydropantoate + H+ + NADPH <-> NADP+ + (R)-Pantoate  (cytosol)
   Genes: 0000000.0.peg.1982 or 0000000.0.peg.3460

2. Phosphopantetheine adenylyltransferase (EC 2.7.7.3)
   ATP + H+ + Pantetheine 4'-phosphate -> Dephospho-CoA + Diphosphate  (cytosol)
   Genes: 0000000.0.peg.1828

3. (R)-4-Phosphopantothenate:L-cysteine ligase EC:6.3.2.5
   D-4'-Phosphopantothenate + CTP + L-cysteine -> N-((R)-4-Phosphopantothenoyl)-L-cysteine + CMP + H+ + Diphosphate  (cytosol)
   Genes: 0000000.0.peg.1231

Genes: 0000000.0.peg.1982, 0000000.0.peg.3460, 0000000.0.peg.1828, 0000000.0.peg.1231

Subsystem: COA SYNTHESIS